anhydromuropeptides recycling I in Ruminococcus sp. 5
Subsystem of Generated by homology with MetaCyc database (JunGeng/Microbiota-D3), a genome-scale metabolic model of Ruminococcus sp. 5. It holds 4 reactions and 5 genes.

- phosphoenolpyruvate + UDP-N-acetyl-alpha-D-glucosamine => phosphate + UDP-N-acetyl-alpha-D-glucosamine-enolpyruvate in the system. UDP-N-acetylglucosamine 1-carboxyvinyltransferase;UDP-N-acetylglucosamine enolpyruvyl transferase (EC 2.5.1.7), encoded by WP_008707990.1 or WP_020993613.1.
- NADPH + H+ + UDP-N-acetyl-alpha-D-glucosamine-enolpyruvate => NADP+ + UDP-N-acetyl-alpha-D-muramate in the system. UDP-N-acetylenolpyruvylglucosamine reductase;UDP-N-acetylenolpyruvoylglucosamine reductase (EC 1.3.1.98), encoded by WP_008707240.1.
- N-Acetyl-D-glucosamine 6-phosphate + H2O => acetate + D-Glucosamine phosphate in the system. N-acetylglucosamine-6-phosphate deacetylase (EC 3.5.1.25), encoded by WP_008707089.1.
- D-Glucosamine phosphate <=> alpha-D-glucosamine 1-phosphate in the system. phosphoglucosamine mutase (EC 5.4.2.10), encoded by WP_008706453.1.